NAD Metabolism in an organism or community that the file does not name
Subsystem of GCF_900116735.1 (pascalaldo/bigg_models_data), a genome-scale metabolic model of an organism or community that the file does not name. It holds 3 reactions and 6 genes.
The model file names no subsystems; reactions are grouped by the subsystem or pathway that their identifiers have in BiGG, VMH, KEGG or MetaCyc, so a group may be only a fragment of its pathway.

1. Deamino-NAD+ nucleotidohydrolase, EC 3.6.1.22, 3.6.1.9
   Deamino-NAD+ + H2O => AMP + 2 H+ + Nicotinate D-ribonucleotide  (cytosol)
   Genes: CLOINNGCF_900116735_07705

2. Nicotinate-mononucleotide adenylyltransferase, EC 6.3.5.1
   ATP + Deamino-NAD+ + L-Glutamine + H2O => AMP + L-Glutamate + H+ + NAD+ + Diphosphate  (cytosol)
   Genes: CLOINNGCF_900116735_01220 or CLOINNGCF_900116735_03390 or CLOINNGCF_900116735_05260

3. Purine nucleoside phosphorylase, EC 2.4.2.1
   Phosphate + N Ribosylnicotinamide <=> H+ + Nicotinamide + Alpha-D-Ribose 1-phosphate  (cytosol)
   Genes: CLOINNGCF_900116735_02400 or CLOINNGCF_900116735_21265

Genes: CLOINNGCF_900116735_07705, CLOINNGCF_900116735_01220, CLOINNGCF_900116735_03390, CLOINNGCF_900116735_05260, CLOINNGCF_900116735_02400, CLOINNGCF_900116735_21265